Aminobenzoate degradation in Escherichia coli APEC O78
Subsystem of AGORA2 Escherichia coli APEC O78, a genome-scale metabolic model of Escherichia coli APEC O78, version 2.01. It holds 6 reactions and 7 genes.

1. 4 hydroxybenzoate carboxy lyase phenol forming
   4-hydroxybenzoate + proton <=> Carbon dioxide + Phenol  (cytosol)
   Genes: APECO78_RS01805

2. 4-Nitrophenyl phosphate phosphohydrolase, EC 3.1.3.1, 3.1.3.2, 3.1.3.41
   4-nitrophenyl phosphate(2-) + Water => proton + hydrogenphosphate + 4-Hydroxynitrobenzene, p-Nitrophenol  (cytosol)
   Genes: (WP_001356231.1 or APECO78_RS05625) or WP_000114234.1

3. ATP:anthranilate N-adenylyltransferase
   anthranilate + ATP <=> N-Adenylylanthranilate + Diphosphate  (cytosol)
   Genes: APECO78_RS04415

4. 4-aminobenzoate,NADPH:oxygen oxidoreductase (1-hydroxylating, decarboxylating)
   4-Aminobenzoate + 2 proton + Nicotinamide adenine dinucleotide phosphate - reduced + O2 => 4-Aminophenol + Carbon dioxide + Water + Nicotinamide adenine dinucleotide phosphate  (cytosol)
   Genes: APECO78_RS02980

5. 4-aminobenzoate,NADH:oxygen oxidoreductase (1-hydroxylating, decarboxylating)
   4-Aminobenzoate + 2 proton + Nicotinamide adenine dinucleotide - reduced + O2 => 4-Aminophenol + Carbon dioxide + Water + Nicotinamide adenine dinucleotide  (cytosol)
   Genes: APECO78_RS02980

6. Acylamide aminohydrolase, EC 3.5.1.4
   Benzamide + Water => benzoate + Ammonium  (cytosol)
   Genes: APECO78_RS04715